One subsystem of Lactobacillus rhamnosus strain IBL027 (Tjmoutinho/Lactobacillus), a genome-scale metabolic model of Lacticaseibacillus rhamnosus: 3 reactions and 6 genes.
The model file names no subsystems; reactions are grouped by the subsystem or pathway that their identifiers have in BiGG, VMH, KEGG or MetaCyc, so a group may be only a fragment of its pathway.

reaction | equation | compartment | EC | gene rule | PMID
2-phenylacetamide amidohydrolase | H2O + H+ + 2-Phenylacetamide <-> NH3 + PACT | cytosol | 3.5.1.4 | 47715_._311_._peg_._2946 | -
acetaldehyde:NAD+ oxidoreductase (CoA-acetylating) | NAD + CoA + Acetaldehyde <-> NADH + Acetyl-CoA + H+ | cytosol | 1.2.1.10 | 47715_._311_._peg_._898 | -
L-Phenylalanine:2-oxoglutarate aminotransferase | 2-Oxoglutarate + L-Phenylalanine <-> L-Glutamate + Phenylpyruvate | cytosol | 2.6.1.1, 2.6.1.5, 2.6.1.57 | (47715_._311_._peg_._1107 or 47715_._311_._peg_._1684) or (47715_._311_._peg_._763 or 47715_._311_._peg_._775) | -

Genes: 47715_._311_._peg_._2946, 47715_._311_._peg_._898, 47715_._311_._peg_._1107, 47715_._311_._peg_._1684, 47715_._311_._peg_._763, 47715_._311_._peg_._775

Subsystem: Phenylalanine metabolism